Folate metabolism in Vibrio parahaemolyticus RIMD 2210633
Subsystem of AGORA 1.03 Vibrio parahaemolyticus RIMD 2210633, a genome-scale metabolic model of Vibrio parahaemolyticus RIMD 2210633. It holds 30 reactions and 26 genes.

1. 4-amino-4-deoxychorismate synthase, EC 2.6.1.85
   chorismate + L-glutamine → 4-amino-4-deoxychorismate + L-glutamate(1-)  (cytosol)
   Genes: 223926.1.peg.1875 or 223926.1.peg.2798

2. 4-aminobenzoate synthase, EC 4.1.3.38
   4-amino-4-deoxychorismate → 4-Aminobenzoate + H+ + pyruvate  (cytosol)
   Genes: 223926.1.peg.1875 or 223926.1.peg.2798

3. dihydropteroate synthase
   2-Amino-4-hydroxy-6-hydroxymethyl-7,8-dihydropteridine + 4-Aminobenzoate → Dihydropteroate + H2O  (cytosol)
   Genes: g.421.peg.1289

4. dihydrofolate synthase, EC 6.3.2.12, 6.3.2.17
   ATP + Dihydropteroate + L-glutamate(1-) → ADP + 7,8-Dihydrofolate + H+ + phosphate  (cytosol)
   Genes: 223926.1.peg.2188

5. dihydrofolate reductase
   7,8-Dihydrofolate + NADP+ ⇌ Folate + NADPH  (cytosol)
   Genes: g.421.peg.2064

6. Dihydrofolate Reductase, EC 1.5.1.3
   7,8-Dihydrofolate + H+ + NADPH ⇌ NADP+ + 5,6,7,8-Tetrahydrofolate  (cytosol)
   Genes: 223926.1.peg.333

7. Folylpolyglutamate Synthetase
   ATP + 4 L-glutamate(1-) + 5,6,7,8-Tetrahydrofolate → pentaglutamyl folate (THF) + ADP + 3 H2O + H+ + phosphate  (cytosol)
   Genes: 223926.1.peg.2188

8. TetrahydrofolateL-glutamate gamma-ligase (ADP-forming), EC 6.3.2.17
   ATP + L-glutamate(1-) + 5,6,7,8-Tetrahydrofolate → ADP + H+ + phosphate + Tetrahydrofolyl-[Glu](2)  (cytosol)
   Genes: g.421.peg.1475 and g.421.peg.1475

9. Formate-Tetrahydrofolate Ligase
   ATP + Formate + 5,6,7,8-Tetrahydrofolate → 10-Formyltetrahydrofolate + ADP + phosphate  (cytosol)
   Genes: g.421.peg.3869

10. Folylpolyglutamate Synthetase (10Fthf)
   10-Formyltetrahydrofolate + ATP + 4 L-glutamate(1-) → 10-formyltetrahydrofolate-[Glu](5) + ADP + 3 H2O + H+ + phosphate  (cytosol)
   Genes: g.421.peg.1475 and g.421.peg.1475

11. formyltetrahydrofolate deformylase, EC 3.5.1.10
   10-Formyltetrahydrofolate + H2O → Formate + H+ + 5,6,7,8-Tetrahydrofolate  (cytosol)
   Genes: g.421.peg.4235

12. Glutamate formiminotransferase (EC 2.1.2.5) @ Glutamate formyltransferase
   5-Formiminotetrahydrofolate + L-glutamate(1-) ⇌ N-Formimidoyl-L-glutamate + H+ + 5,6,7,8-Tetrahydrofolate  (cytosol)
   Genes: g.421.peg.2446

13. Glycine Cleavage System, EC 1.4.4.2, 1.8.1.4, 2.1.2.10
   Glycine + NAD+ + 5,6,7,8-Tetrahydrofolate → CO2 + 5,10-Methylenetetrahydrofolate + NADH + Ammonium  (cytosol)
   Genes: g.421.peg.1425

14. methylenetetrahydrofolate reductase NADPH2
   5-Methyltetrahydrofolate + NADP+ ⇌ 2 H+ + 5,10-Methylenetetrahydrofolate + NADPH  (cytosol)
   Genes: g.421.peg.1931

15. Methylenetetrahydrofolate Dehydrogenase (NADP), EC 1.5.1.5
   5,10-Methylenetetrahydrofolate + NADP+ ⇌ 5,10-Methenyltetrahydrofolate + NADPH  (cytosol)
   Genes: g.421.peg.4045 and g.421.peg.4045

16. aminomethyltransferase
   5-formyltetrahydrofolate(2-) + H+ ⇌ H2O + 5,10-Methenyltetrahydrofolate  (cytosol)
   Genes: g.421.peg.1425

17. Methenyltetrahydrofolate Cyclohydrolase, EC 1.5.1.15, 3.5.4.9
   H2O + 5,10-Methenyltetrahydrofolate ⇌ 10-Formyltetrahydrofolate + H+  (cytosol)
   Genes: g.421.peg.3869 or (g.421.peg.4045 and g.421.peg.4045)

18. 5-Methyltetrahydrofolate:NAD+ Oxidoreductase / Ec:1.5.1.20
   5-Methyltetrahydrofolate + NAD+ ⇌ 2 H+ + 5,10-Methylenetetrahydrofolate + NADH  (cytosol)
   Genes: g.421.peg.1931

19. dihydropteroate synthase, EC 2.5.1.15
   4-Aminobenzoate + 6-hydroxymethyl-dihydropterin pyrophosphate → Dihydropteroate + Diphosphate  (cytosol)
   Genes: 223926.1.peg.2462

20. dihydropteroate synthase, EC 2.5.1.15
   2-Amino-4-hydroxy-6-hydroxymethyl-7,8-dihydropteridine diphosphate + 4-Aminobenzoate → Dihydropteroate + Diphosphate  (cytosol)
   Genes: g.421.peg.1289

21. alkaline phosphatase (Dihydroneopterin), EC 3.1.3.1
   7,8-dihydroneopterin 3-triphosphate(4-) + 3 H2O → Dihydroneopterin + 2 H+ + 3 phosphate  (cytosol)
   Genes: g.421.peg.3191 or g.421.peg.2338 or g.421.peg.1275 or g.421.peg.3623

22. dihydroneopterin aldolase
   Dihydroneopterin → 2-Amino-4-hydroxy-6-hydroxymethyl-7,8-dihydropteridine + glycolaldehyde  (cytosol)
   Genes: g.421.peg.3332

23. 2-amino-4-hydroxy-6-hydroxymethyldihydropteridine diphosphokinase
   2-Amino-4-hydroxy-6-hydroxymethyl-7,8-dihydropteridine + ATP → 2-Amino-4-hydroxy-6-hydroxymethyl-7,8-dihydropteridine diphosphate + AMP + H+  (cytosol)
   Genes: g.421.peg.1347 or g.421.peg.3173

24. dihydroneopterin aldolase
   Dihydroneopterin → 6-hydroxymethyl dihydropterin + glycolaldehyde  (cytosol)
   Genes: 223926.1.peg.411

25. 6-hydroxymethyl-dihydropterin pyrophosphokinase, EC 2.7.6.3
   6-hydroxymethyl dihydropterin + ATP → 6-hydroxymethyl-dihydropterin pyrophosphate + AMP + H+  (cytosol)
   Genes: 223926.1.peg.2505 or 223926.1.peg.412

26. 5-Formethyltetrahydrofolate Cyclo-Ligase, EC 6.3.3.2
   5-formyltetrahydrofolate(2-) + ATP → ADP + 5,10-Methenyltetrahydrofolate + phosphate  (cytosol)
   Genes: g.421.peg.1693

27. GTP 7, 8-8, 9-Dihydrolase, EC 3.5.4.16
   GTP + H2O → Formamidopyrimidine nucleoside triphosphate  (cytosol)
   Genes: g.421.peg.3822

28. Formamidopyrimidine Nucleoside Triphosphate 7, 8-8, 9-Dihydrolase, EC 3.5.4.16
   Formamidopyrimidine nucleoside triphosphate + H2O → 2,5-Diaminopyrimidine nucleoside triphosphate + Formate + H+  (cytosol)
   Genes: g.421.peg.3822

29. GTP 7, 8-8, 9-Dihydrolase, EC 3.5.4.16
   2,5-Diaminopyrimidine nucleoside triphosphate → 2,5-Diamino-6-(5-triphosphoryl-3,4-trihydroxy-2-oxopentyl)- amino-4-oxopyrimidine  (cytosol)
   Genes: g.421.peg.3822

30. 2-Amino-4-Hydroxy-6- (Erythro-1, 2, 3-Trihydroxypropyl) Dihydropteridine Triphosphate 7, 8-8, 9-Dihydrolase, EC 3.5.4.16
   7,8-dihydroneopterin 3-triphosphate(4-) + H2O → 2,5-Diamino-6-(5-triphosphoryl-3,4-trihydroxy-2-oxopentyl)- amino-4-oxopyrimidine  (cytosol)
   Genes: g.421.peg.3822

Genes: 223926.1.peg.1875, 223926.1.peg.2798, g.421.peg.3191, g.421.peg.2338, g.421.peg.1275, g.421.peg.3623, g.421.peg.2064, 223926.1.peg.333, 223926.1.peg.2188, g.421.peg.3332, 223926.1.peg.411, g.421.peg.1289, 223926.1.peg.2462, g.421.peg.1425, g.421.peg.1475, g.421.peg.1693, g.421.peg.4235, g.421.peg.3869, g.421.peg.2446, g.421.peg.1347, g.421.peg.3173, 223926.1.peg.2505, 223926.1.peg.412, g.421.peg.1931, g.421.peg.4045, g.421.peg.3822